bin.3.orig (franciscozorrilla/metaGEM): Glycine and Serine Metabolism
Organism: an organism or community that the file does not name
5 reactions and 4 genes.
The model file names no subsystems; reactions are grouped by the subsystem or pathway that their identifiers have in BiGG, VMH, KEGG or MetaCyc, so a group may be only a fragment of its pathway.

1. Glycine hydroxymethyltransferase, reversible, EC 2.1.2.1
   L-Serine + 5,6,7,8-Tetrahydrofolate ⇌ Glycine + H2O + 5,10-Methylenetetrahydrofolate  (cytosol)
   Genes: NODE_152_length_10425_cov_3_227194

2. Glycine C-acetyltransferase, EC 2.3.1.37
   Acetyl-CoA + Glycine ⇌ L-2-Amino-3-oxobutanoate + CoA  (cytosol)

3. Phosphoglycerate dehydrogenase, EC 1.1.1.95
   3-Phospho-D-glycerate + NAD+ → 3-Phosphohydroxypyruvate + H+ + NADH  (cytosol)

4. Phosphoserine transaminase, EC 2.6.1.52
   3-Phosphohydroxypyruvate + L-Glutamate → 2-Oxoglutarate + O-Phospho-L-serine  (cytosol)
   Genes: NODE_335_length_6646_cov_3_164315

5. L-serine deaminase, EC 4.3.1.19
   L-Serine → Ammonium + Pyruvate  (cytosol)
   Genes: NODE_118_length_12051_cov_3_573358 or NODE_651_length_4489_cov_3_104420